AGORA2 Streptococcus mutans 2ST1: Reactions with no subsystem
Organism: Streptococcus mutans 2ST1
12 reactions and 14 genes.

1. ATP synthase (four protons for one ATP), EC 3.6.3.14
   ADP [cytosol] + 4 proton [extracellular space] + hydrogenphosphate [cytosol] → ATP [cytosol] + Water [cytosol] + 3 proton [cytosol]
   Genes: unknown gene and SMU29_RS04050 and unknown genes and SMU29_RS04060 and unknown gene and (I6L88_RS02085 [WP_002262939.1] or SMU29_RS04045) and SMU29_RS04065 and SMU29_RS04055

2. cytochrome oxidase bd (ubiquinol-8: 2 protons), EC 1.10.3.14
   2 proton [cytosol] + 0.5 O2 [cytosol] + Ubiquinol-8 [cytosol] → Water [cytosol] + 2 proton [extracellular space] + Ubiquinone-8 [cytosol]
   Genes: unknown genes and SMU29_RS03495 and unknown genes and SMU29_RS03500

3. Fe2 NAD oxidoreductase
   2 Fe2+ + proton + Nicotinamide adenine dinucleotide ⇌ 2 Fe3+ + Nicotinamide adenine dinucleotide - reduced  (cytosol)
   Genes: SMU29_RS08730

4. bio1
   0.0079397 10-Formyltetrahydrofolate + 0.0079397 2-Demethylmenaquinone 8 + 0.0079397 5-Methyltetrahydrofolate + 0.0079397 acyl carrier protein + 0.0018061 Peptidoglycan polymer (n subunits) + 0.0079397 Adenosylcobalamin + 0.0018061 Anteisoheptadecanoyllipoteichoic acid (n=24), linked, unsubstituted + 0.0018061 Anteisoheptadecanoyllipoteichoic acid (n=24), linked, N-acetyl-D-glucosamine + 0.0018061 Anteisoheptadecanoyllipoteichoic acid (n=24), linked, D-alanine substituted + 0.0018061 Anteisoheptadecanoyllipoteichoic acid (n=24), linked, glucose substituted + 0.26756 L-alanine + 0.0079397 S-Adenosyl-L-methionine + 0.1934 L-arginine + 0.14833 L-asparagine + 0.14833 L-aspartate + 41.2914 ATP + 0.0079397 calcium(2+) + 0.0079397 Chloride + 0.0085871 cardiolipin (tetraoctadecanoyl, n-C18:0) + 0.0085871 cardiolipin (14-methyl-hexadecanoyl, anteiso-C17) + 0.0085871 cardiolipin (15-methyl-hexadecanoyl, iso-C17) + 0.0079397 Coenzyme A + 0.0079397 Co2+ + 0.026124 CTP + 0.0079397 Cu2+ + 0.056954 L-cysteine + 0.017013 dATP + 0.0098639 dCTP + 0.0098639 dGTP + DNA replication + 0.017013 dTTP + 0.0079397 Flavin adenine dinucleotide oxidized + 0.0079397 Fe2+ + 0.0079397 Fe3+ + 0.261 L-glutamine + 0.261 L-glutamate + 0.40933 Glycine + 0.0018061 glycerol teichoic acid (n=45), linked, unsubstituted + 0.0018061 glycerol teichoic acid (n=45), linked, D-ala substituted + 0.0018061 glycerol teichoic acid (n=45), linked, glucose substituted + 0.0079397 Reduced glutathione + 0.042403 GTP + 41.257 proton + 0.081948 L-histidine + 0.0018061 Isoheptadecanoyllipoteichoic acid (n=24), linked, unsubstituted + 0.0018061 Isoheptadecanoyllipoteichoic acid (n=24), linked, N-acetyl-D-glucosamine + 0.0018061 Isoheptadecanoyllipoteichoic acid (n=24), linked, D-alanine substituted + 0.0018061 Isoheptadecanoyllipoteichoic acid (n=24), linked, glucose substituted + 0.27043 L-isoleucine + 0.0079397 potassium + 0.34746 L-leucine + 0.3237 L-lysine + 0.1135 L-methionine + 0.0079397 magnesium + 0.0079397 Mn2+ + 0.0079397 Menaquinone 8 + 0.0079397 Nicotinamide adenine dinucleotide + 0.0079397 Nicotinamide adenine dinucleotide phosphate + 0.0085871 phosphatidylethanolamine (dioctadecanoyl, n-C18:0) + 0.0085871 Phosphatidylethanolamine (14-methyl-hexadecanoyl, anteiso-C17) + 0.0085871 Phosphatidylethanolamine (15-methyl-hexadecanoyl, iso-C17) + 0.0085871 Phosphatidylglycerol (dioctadecanoyl, n-C18:0) + 0.0085871 Phosphatidylglycerol (14-methyl-hexadecanoyl, anteiso-C17) + 0.0085871 Phosphatidylglycerol (15-methyl-hexadecanoyl, iso-C17) + 0.17619 L-phenylalanine + 0.0079397 Protoheme + 0.16103 L-proline + Protein biosynthesis + 0.0079397 Putrescine + 0.0079397 Pyridoxal 5-phosphate + 0.0079397 Ubiquinone-8 + 0.0079397 Riboflavin + RNA transcription + 0.21675 L-serine + 0.0079397 Siroheme + 0.0079397 sulfate + 0.0079397 Spermidine + 0.0018061 Stearoyllipoteichoic acid (n=24), linked, unsubstituted + 0.0018061 Stearoyllipoteichoic acid (n=24), linked, N-acetyl-D-glucosamine + 0.0018061 Stearoyllipoteichoic acid (n=24), linked, D-alanine substituted + 0.0018061 Stearoyllipoteichoic acid (n=24), linked, glucose substituted + 0.0018061 minor teichoic acid (acetylgalactosamine glucose phosphate, n=30) + 0.0079397 5,6,7,8-Tetrahydrofolate + 0.0079397 Thiamine diphosphate + 0.18684 L-threonine + 0.054496 L-tryptophan + 0.11104 L-tyrosine + 0.0018061 Undecaprenyl diphosphate + 0.028225 UTP + 0.30772 L-valine + 0.0079397 Zinc → 0.0072242 Peptidoglycan polymer (n-1 subunits) + 41.257 ADP + 0.0079397 apoprotein + Produced biomass + 0.0079397 Cobinamide + 0.0079397 5,6-Dimethylbenzimidazole + 45.354 Water + 41.2491 hydrogenphosphate + 0.1849 Diphosphate  (cytosol)

5. flavin reductase (NAD), EC 1.5.1.36, 1.5.1.41
   proton + Nicotinamide adenine dinucleotide - reduced + Riboflavin → Nicotinamide adenine dinucleotide + Reduced riboflavin  (cytosol)
   Genes: SMU29_RS01610

6. ferredoxin oxidoreductase, EC 1.18.1.2
   Reduced ferredoxin + Nicotinamide adenine dinucleotide phosphate ⇌ Oxidized ferredoxin + proton + Nicotinamide adenine dinucleotide phosphate - reduced  (cytosol)
   Genes: WP_002262017.1

7. NADH dehydrogenase (menaquinone-8 & 0 protons), EC 1.6.5.3
   proton + Menaquinone 8 + Nicotinamide adenine dinucleotide - reduced → Menaquinol 8 + Nicotinamide adenine dinucleotide  (cytosol)
   Genes: I6L88_RS06350 [WP_002262062.1] or WP_019317222.1

8. NADH dehydrogenase (ubiquinone-8 ), EC 1.6.5.3
   proton + Nicotinamide adenine dinucleotide - reduced + Ubiquinone-8 → Nicotinamide adenine dinucleotide + Ubiquinol-8  (cytosol)
   Genes: WP_019317222.1 or I6L88_RS06350 [WP_002262062.1]

9. NADH dehydrogenase (ubiquinone-8 & 3.5 protons), EC 1.6.5.3
   4.5 proton [cytosol] + Nicotinamide adenine dinucleotide - reduced [cytosol] + Ubiquinone-8 [cytosol] → 3.5 proton [extracellular space] + Nicotinamide adenine dinucleotide [cytosol] + Ubiquinol-8 [cytosol]
   Genes: WP_002262226.1

10. NADH dehydrogenase (menaquinone-8 & 2 protons), EC 1.6.5.3
   3 proton [cytosol] + Menaquinone 8 [cytosol] + Nicotinamide adenine dinucleotide - reduced [cytosol] → 2 proton [extracellular space] + Menaquinol 8 [cytosol] + Nicotinamide adenine dinucleotide [cytosol]
   Genes: WP_002262226.1

11. NADH dehydrogenase (demethylmenaquinone-8 & 2.8 protons), EC 1.6.5.3
   2-Demethylmenaquinone 8 [cytosol] + 3.8 proton [cytosol] + Nicotinamide adenine dinucleotide - reduced [cytosol] → 2-Demethylmenaquinol 8 [cytosol] + 2.8 proton [extracellular space] + Nicotinamide adenine dinucleotide [cytosol]
   Genes: WP_002262226.1

12. NADH dehydrogenase (demethylmenaquinone-8 & 0 protons), EC 1.6.5.3
   2-Demethylmenaquinone 8 + proton + Nicotinamide adenine dinucleotide - reduced → 2-Demethylmenaquinol 8 + Nicotinamide adenine dinucleotide  (cytosol)
   Genes: I6L88_RS06350 [WP_002262062.1] or WP_019317222.1